Bacterial secretion system - Streptomyces malaysiensis subsp. malaysiensis DSM 4137
KEGG pathway smal03070
Organism: Streptomyces malaysiensis subsp. malaysiensis DSM 4137 (Prokaryotes > Bacteria > Actinomycetota > Streptomyces)
Genes are placed on KEGG's reference pathway by orthology. The organism may not use every step.
Class: Environmental Information Processing > Membrane transport

Gram-negative bacteria secrete a wide range of proteins whose functions include biogenesis of organelles, such as pilli and flagella, nutrient acquisition, virulence, and efflux of drugs and other toxins. Six distinct secretion systems have been shown to mediate protein export through the inner and outer membranes of Gram-negative bacteria. These pathways are highly conserved throughout the Gram-negative bacterial species. In Gram-positive bacteria, secreted proteins are commonly translocated across the single membrane by the Sec pathway or the two-arginine (Tat) pathway.

Genes:
* SMALA_6502: preprotein translocase subunit SecD [K03072]
* SMALA_2431: bifunctional preprotein translocase subunit SecD/SecF [K12257]
* SMALA_6503: preprotein translocase subunit SecF [K03074]
* SMALA_1886: preprotein translocase, SecG subunit [K03075]
* SMALA_4466: preprotein translocase, SecY subunit [K03076]
* SMALA_6501: secreted protein [K03210]
* SMALA_2950: 60 kDa inner membrane insertion protein [K03217]
* SMALA_3895: putative inner membrane protein translocase component YidC [K03217]
* SMALA_3096: preprotein translocase subunit SecA [K03070; EC 7.4.2.8]
* SMALA_5550: signal recognition particle-docking protein FtsY [K03110]
* SMALA_5557: signal recognition particle protein [K03106; EC 3.6.5.4]
* SMALA_1421: twin arginine translocase protein A [K03116]
* SMALA_5103: sec-independent translocase [K03117]
* SMALA_1420: integral membrane protein [K03118]
